A KEGG organism pathway
Organism: Enterococcus faecalis 62 (Prokaryotes > Bacteria > Bacilli > Enterococcus)
Genes are placed on KEGG's reference pathway by orthology. The organism may not use every step.

[Reaction sequence 1 (genes listed for only part of it)]
1. D-Ribulose 5-phosphate + Formaldehyde => D-arabino-Hex-3-ulose 6-phosphate. Reaction R05338. No gene is listed for this step.
2. D-arabino-Hex-3-ulose 6-phosphate => D-Fructose 6-phosphate. Reaction R05339. No gene is listed for this step.
3. D-Fructose 6-phosphate => D-Fructose 1,6-bisphosphate. ATP + D-Fructose 6-phosphate <=> ADP + D-Fructose 1,6-bisphosphate (R00756, EC 2.7.1.11). Catalysed by 6-phosphofructokinase 1: pfkA (EF62_1483).
4. D-Fructose 1,6-bisphosphate <=> D-Glyceraldehyde 3-phosphate. D-Fructose 1,6-bisphosphate <=> Glycerone phosphate + D-Glyceraldehyde 3-phosphate (R01068, EC 4.1.2.13). Catalysed by fructose-bisphosphate aldolase, class II: fba (EF62_1618).

[Further reactions]
Glycine => L-Serine. 5,10-Methylenetetrahydrofolate + Glycine + H2O <=> Tetrahydrofolate + L-Serine (R00945, EC 2.1.2.1). Catalysed by glycine hydroxymethyltransferase: EF62_2722.
2-Phospho-D-glycerate <=> Phosphoenolpyruvate. 2-Phospho-D-glycerate <=> Phosphoenolpyruvate + H2O (R00658, EC 4.2.1.11). Catalysed by enolase 1/2/3: eno (EF62_2323).
Acetate <=> Acetyl phosphate. ATP + Acetate <=> ADP + Acetyl phosphate (R00315, EC 2.7.2.1). Catalysed by acetate kinase: ackA (EF62_2343).
Acetyl phosphate <=> Acetyl-CoA. Acetyl-CoA + Orthophosphate <=> CoA + Acetyl phosphate (R00230, EC 2.3.1.8). Catalysed by phosphate acetyltransferase: eutD (EF62_1322).
D-Fructose 1,6-bisphosphate => D-Fructose 6-phosphate. D-Fructose 1,6-bisphosphate + H2O <=> D-Fructose 6-phosphate + Orthophosphate (R00762, EC 3.1.3.11). Catalysed by fructose-1,6-bisphosphatase III: fbp (EF62_1883).
L-Serine => 5,10-Methylenetetrahydromethanopterin. L-Serine + 5,6,7,8-Tetrahydromethanopterin <=> 5,10-Methylenetetrahydromethanopterin + Glycine + H2O (R09099, EC 2.1.2.1). Catalysed by glycine hydroxymethyltransferase: EF62_2722.
2-Phospho-D-glycerate <=> 3-Phospho-D-glycerate (R01518, EC 5.4.2.11). Catalysed by 2,3-bisphosphoglycerate-dependent phosphoglycerate mutase: gpm (EF62_0567), EF62_0956.

The pathway described above: Methane metabolism - Enterococcus faecalis 62
KEGG pathway efl00680
Class: Metabolism > Energy metabolism
